One subsystem of Lactobacillus brevis strain 100D8 (Tjmoutinho/Lactobacillus), a genome-scale metabolic model of Levilactobacillus brevis: 8 reactions and 5 genes.
The model file names no subsystems; reactions are grouped by the subsystem or pathway that their identifiers have in BiGG, VMH, KEGG or MetaCyc, so a group may be only a fragment of its pathway.

1. chenodeoxycholoyltaurine amidohydrolase, EC 3.5.1.24, 3.5.1.74
   H2O + Taurochenodeoxycholate ⇌ Taurine + Chenodiol  (cytosol)
   Genes: 1580__SBML_DOTySBML_DOT__peg_._1217 or 1580__SBML_DOTySBML_DOT__peg_._2083 or 1580__SBML_DOTySBML_DOT__peg_._2290

2. Taurocholate amidohydrolase, EC 3.5.1.24
   H2O + Taurocholate ⇌ Taurine + Cholate  (cytosol)
   Genes: 1580__SBML_DOTySBML_DOT__peg_._1217 or 1580__SBML_DOTySBML_DOT__peg_._2083 or 1580__SBML_DOTySBML_DOT__peg_._2290

3. Glycocholate amidohydrolase, EC 3.5.1.24
   H2O + Glycocholate ⇌ Glycine + Cholate  (cytosol)
   Genes: 1580__SBML_DOTySBML_DOT__peg_._1217 or 1580__SBML_DOTySBML_DOT__peg_._2083 or 1580__SBML_DOTySBML_DOT__peg_._2290

4. Glycochenodeoxycholate amidohydrolase, EC 3.5.1.24
   H2O + Glycochenodeoxycholate ⇌ Glycine + Chenodiol  (cytosol)
   Genes: 1580__SBML_DOTySBML_DOT__peg_._1217 or 1580__SBML_DOTySBML_DOT__peg_._2083 or 1580__SBML_DOTySBML_DOT__peg_._2290

5. 3alpha,7alpha,12alpha-trihydroxy-5beta-cholanoyl-CoA:propanoyl-CoA C-acyltransferase, EC 2.3.1.176
   Propionyl-CoA + Choloyl-CoA ⇌ CoA + 3alpha,7alpha,12alpha-Trihydroxy-5beta-24-oxocholestanoyl-CoA  (cytosol)
   Genes: 1580__SBML_DOTySBML_DOT__peg_._769

6. 3alpha,7alpha,12alpha,24-tetrahydroxy-5beta-cholestanoyl-CoA:NAD+ oxidoreductase, EC 1.1.1.35
   NAD + 3alpha,7alpha,12alpha,24-Tetrahydroxy-5beta-cholestanoyl-CoA ⇌ NADH + H+ + 3alpha,7alpha,12alpha-Trihydroxy-5beta-24-oxocholestanoyl-CoA  (cytosol)
   Genes: 1580__SBML_DOTySBML_DOT__peg_._1442

7. 3alpha,7alpha,24-trihydroxy-5beta-cholestanoyl-CoA:NAD+ oxidoreductase, EC 1.1.1.35
   NAD + 3alpha,7alpha,24-Trihydroxy-5beta-cholestanoyl-CoA ⇌ NADH + H+ + 3alpha,7alpha-Dihydroxy-5beta-24-oxocholestanoyl-CoA  (cytosol)
   Genes: 1580__SBML_DOTySBML_DOT__peg_._1442

8. Propanoyl-CoA:acetyl-CoA C-acyltransferase, EC 2.3.1.176
   Propionyl-CoA + Chenodeoxycholoyl-CoA ⇌ CoA + 3alpha,7alpha-Dihydroxy-5beta-24-oxocholestanoyl-CoA  (cytosol)
   Genes: 1580__SBML_DOTySBML_DOT__peg_._769

Subsystem: Primary bile acid biosynthesis